One subsystem of 382_genome (pavan-kumar-s/community_modelling), a genome-scale metabolic model of an organism or community that the file does not name: 5 reactions and 2 genes.

- H2O2 + Methanol → 2 H2O + Formaldehyde in the cytosol. methanol:hydrogen-peroxide oxidoreductase (EC 1.11.1.6, 1.11.1.21), encoded by NODE_1_300634_302691.
- H2O + Luteolin 7-O-[beta-D-glucuronosyl-(1->2)-beta-D-glucuronide]-4'-O-beta-D- glucuronide → Glucuronate + Luteolin 7-O-beta-D-diglucuronide in the cytosol. beta-D-glucuronoside glucuronosohydrolase (EC 3.2.1.31), encoded by NODE_1_189027_187219.
- H2O + SN-38G → Glucuronate + SN-38 in the cytosol. SN38 glucuronide glucuronosohydrolase (EC 3.2.1.31), encoded by NODE_1_189027_187219.
- H2O + Luteolin 7-O-[beta-D-glucuronosyl-(1->2)-beta-D-glucuronide]-4'-O-beta-D- glucuronide → Luteolin 7-O-beta-D-diglucuronide + beta-D-Glucuronic acid in the cytosol. beta-D-glucuronoside glucuronosohydrolase (EC 3.2.1.31), encoded by NODE_1_189027_187219.
- H2O + SN-38G → SN-38 + beta-D-Glucuronic acid in the cytosol. SN38 glucuronide glucuronosohydrolase (EC 3.2.1.31), encoded by NODE_1_189027_187219.

Genes: NODE_1_300634_302691, NODE_1_189027_187219

Subsystem: luteolin triglucuronide degradation